A KEGG organism pathway
Organism: Aeromonas hydrophila ML09-119 (Prokaryotes > Bacteria > other Gammaproteobacteria > Aeromonas)
Genes are placed on KEGG's reference pathway by orthology. The organism may not use every step.

Reaction sequence 1:
(1) GTP => 2,5-Diamino-6-(5-phospho-D-ribosylamino)pyrimidin-4(3H)-one. GTP + 4 H2O <=> Formate + 2,5-Diamino-6-(5-phospho-D-ribosylamino)pyrimidin-4(3H)-one + 2 Orthophosphate (R00425, EC 3.5.4.25). Catalysed by GTP cyclohydrolase II: AHML_09935; 3,4-dihydroxy 2-butanone 4-phosphate synthase / GTP cyclohydrolase II: AHML_17795.
(2) 2,5-Diamino-6-(5-phospho-D-ribosylamino)pyrimidin-4(3H)-one => 5-Amino-6-(5'-phosphoribosylamino)uracil. 2,5-Diamino-6-(5-phospho-D-ribosylamino)pyrimidin-4(3H)-one + H2O <=> 5-Amino-6-(5'-phosphoribosylamino)uracil + Ammonia (R03459, EC 3.5.4.26). Catalysed by diaminohydroxyphosphoribosylaminopyrimidine deaminase / 5-amino-6-(5-phosphoribosylamino)uracil reductase: AHML_17805.
(3) 5-Amino-6-(5'-phosphoribosylamino)uracil => 5-Amino-6-(5'-phospho-D-ribitylamino)uracil. 5-Amino-6-(5'-phospho-D-ribitylamino)uracil + NADP+ <=> 5-Amino-6-(5'-phosphoribosylamino)uracil + NADPH + H+ (R03458, EC 1.1.1.193). Catalysed by diaminohydroxyphosphoribosylaminopyrimidine deaminase / 5-amino-6-(5-phosphoribosylamino)uracil reductase: AHML_17805.
(4) 5-Amino-6-(5'-phospho-D-ribitylamino)uracil => 5-Amino-6-(1-D-ribitylamino)uracil. 5-Amino-6-(5'-phospho-D-ribitylamino)uracil + H2O <=> 5-Amino-6-(1-D-ribitylamino)uracil + Orthophosphate (R07280, EC 3.1.3.104). Catalysed by FMN hydrolase / 5-amino-6-(5-phospho-D-ribitylamino)uracil phosphatase: AHML_02455.
(5) New starting compound: D-Ribulose 5-phosphate => L-3,4-Dihydroxybutan-2-one 4-phosphate. D-Ribulose 5-phosphate <=> L-3,4-Dihydroxybutan-2-one 4-phosphate + Formate (R07281, EC 4.1.99.12). Catalysed by 3,4-dihydroxy 2-butanone 4-phosphate synthase: ribB (AHML_06885); 3,4-dihydroxy 2-butanone 4-phosphate synthase / GTP cyclohydrolase II: AHML_17795.
(6) 5-Amino-6-(1-D-ribitylamino)uracil + L-3,4-Dihydroxybutan-2-one 4-phosphate => 6,7-Dimethyl-8-(D-ribityl)lumazine. 5-Amino-6-(1-D-ribitylamino)uracil + L-3,4-Dihydroxybutan-2-one 4-phosphate <=> 6,7-Dimethyl-8-(D-ribityl)lumazine + 2 H2O + Orthophosphate (R04457, EC 2.5.1.78). Catalysed by 6,7-dimethyl-8-ribityllumazine synthase: AHML_17780.
(7) 6,7-Dimethyl-8-(D-ribityl)lumazine => Riboflavin. 2 6,7-Dimethyl-8-(D-ribityl)lumazine <=> Riboflavin + 5-Amino-6-(1-D-ribitylamino)uracil (R00066, EC 2.5.1.9). Catalysed by riboflavin synthase: AHML_17800, AHML_12455.
(8) Riboflavin => FMN. ATP + Riboflavin <=> ADP + FMN (R00549, EC 2.7.1.26). Catalysed by riboflavin kinase / FMN adenylyltransferase: AHML_03500.
(9) FMN => FAD. ATP + FMN <=> Diphosphate + FAD (R00161, EC 2.7.7.2). Catalysed by riboflavin kinase / FMN adenylyltransferase: AHML_03500.

Further reactions:
* FMN => Riboflavin. FMN + H2O <=> Riboflavin + Orthophosphate (R00548, EC 3.1.3.102, 3.1.3.2). Catalysed by acid phosphatase (class B): aphA (AHML_02110); FMN hydrolase / 5-amino-6-(5-phospho-D-ribitylamino)uracil phosphatase: AHML_02455.
* Riboflavin => Reduced riboflavin. Reduced riboflavin + NADP+ <=> Riboflavin + NADPH + H+ (R05707, EC 1.5.1.41). Catalysed by NAD(P)H-flavin reductase: fre (AHML_00540).
* FMN => Reduced FMN. Reduced FMN + NAD+ <=> FMN + NADH + H+ (R05705, EC 1.5.1.41). Catalysed by NAD(P)H-flavin reductase: fre.
* Dimethylallyl phosphate + Reduced FMN => Prenylated FMNH2. Dimethylallyl phosphate + Reduced FMN <=> Prenylated FMNH2 + Orthophosphate (R11225, EC 2.5.1.129). Catalysed by flavin prenyltransferase: AHML_18785.
* FMN => Reduced FMN. Reduced FMN + NADP+ <=> FMN + NADPH + H+ (R05706, EC 1.5.1.38). Catalysed by FMN reductase (NADPH): AHML_09905.
* Riboflavin => Reduced riboflavin. Reduced riboflavin + NAD+ <=> Riboflavin + NADH + H+ (R09750, EC 1.5.1.41). Catalysed by NAD(P)H-flavin reductase: fre.
* Dimethylallyl diphosphate => Dimethylallyl phosphate. Dimethylallyl diphosphate + H2O <=> Dimethylallyl phosphate + Orthophosphate (R12896, EC 3.6.1.-). Catalysed by ADP-ribose diphosphatase: nudF (AHML_20000); phosphatase NudJ: AHML_07660.

Compounds on the reference map, across all species:
FAD; GTP; FMN; D-Ribulose 5-phosphate; Dimethylallyl diphosphate; Riboflavin; Ribitol; Reduced riboflavin; 5-Amino-6-(5'-phosphoribosylamino)uracil; 2,5-Diamino-6-(5-phospho-D-ribosylamino)pyrimidin-4(3H)-one; FADH2; Prenol; Lumichrome; Reduced FMN; Dimethylbenzimidazole; 6,7-Dimethyl-8-(D-ribityl)lumazine; 5-Amino-6-(5'-phospho-D-ribitylamino)uracil; 5-Amino-6-(1-D-ribitylamino)uracil; 7-Hydroxy-6-methyl-8-ribityllumazine; L-3,4-Dihydroxybutan-2-one 4-phosphate; 2-Amino-5-formylamino-6-(5-phospho-D-ribosylamino)pyrimidin-4(3H)-one; 2,5-Diamino-6-(5-phospho-D-ribitylamino)pyrimidin-4(3H)-one; Dimethylallyl phosphate; Prenylated FMNH2

This pathway is Riboflavin metabolism - Aeromonas hydrophila ML09-119.
KEGG pathway ahy00740
Class: Metabolism > Metabolism of cofactors and vitamins

Modules complete in this genome:
* Riboflavin biosynthesis, plants and bacteria, GTP => riboflavin/FMN/FAD (M00125)

Related pathways:
* Pentose phosphate pathway; Pentose and glucuronate interconversions; Purine metabolism; Porphyrin metabolism; Terpenoid backbone biosynthesis
